One subsystem of AGORA 1.03 Streptococcus australis ATCC 700641, a genome-scale metabolic model of Streptococcus australis ATCC 700641: 4 reactions and 4 genes.

- ATP + L-cysteine + 1-deoxy-D-xylulose 5-phosphate + L-tyrosine => 4-Hydroxy-benzyl alcohol + 4-Methyl-5-(2-phosphoethyl)-thiazole + L-alanine + AMP + CO2 + H2O + H+ + Diphosphate in the cytosol. thiazole phosphate synthesis, encoded by g.3629.peg.1133 and unknown genes.
- ATP + Thiamin => AMP + H+ + Thiamine diphosphate in the cytosol. Thiamin Pyrophosphokinase (Ec 2.7.6.2), encoded by g.3629.peg.158.
- H2O + Thiamin => 4-Amino-5-hydroxymethyl-2-methylpyrimidine + 4-Methyl-5-(2-hydroxyethyl)-thiazole + H+ in the cytosol. thiaminase (EC 3.5.99.2), encoded by g.3629.peg.824.
- ATP + Thiamin monophosphate => ADP + Thiamine diphosphate in the cytosol. thiamine-phosphate kinase (EC 2.7.4.16), encoded by g.3629.peg.919.

Subsystem: Thiamine metabolism